Cardiolipin Biosynthesis CL(15:1(11Z)/15:1(9Z)/16:0/24:0) (SMP0011085, PW011943)

Organism: Saccharomyces cerevisiae
Category: Metabolite Pathway / Metabolic

Summary
The biosynthesis of cardiolipin (CL) begins in the endoplasmic reticulum. Glycerone phosphate interacts with an NADPH resulting in the release of NADP and glycerol 3-phosphate. Glycerol 3-phosphate reacts with glycerol-3-phosphate O-acyltransferase resulting in the release of 1-acyl-sn-glycerol 3-phosphate (lysophosphatidic acid or LysoPA). The resulting compound reacts with an acyl-CoA via lysophosphatidate acyltransferase, resulting in the release of a phosphatidic acid (PA or 1,2-diacyl-sn-glycerol 3-phosphate). Phosphatidic acid is transported to the mitochondrial outer membrane. Once in, it gets transported into the mitochondrial inner membrane. The phosphatidic acid reacts with cytidine triphosphate through a phosphatidate cytidyltransferase resulting in the release of a CDP-diacylglycerol (CDP-DG). The resulting compound reacts with a glycerol 3-phosphate through a CDP-diacylglycerol-glycerol-3-phosphate 3-phosphatidyltransferase resulting in the release of cytidine monophosphate and phosphatidylglycerophosphate (PGP). PGP reacts with phosphatidylglycerophosphatase GEP4 resulting in the release of phosphatidylglycerol (PG). PG reacts with a CDP-DG through a cardiolipin synthase resulting in the release of CL and cytidine monophosphate. Cardiolipin remodelling begins with the removal of an acyl chain to form 1-monolysocardiolipin (1-MLCL) via the lipase Cld1p. This is followed by the enzyme Taz1p transferring an acyl chain from a phospholipid (e.g. phosphatidylcholine) to reform cardiolipin.

Proteins
Glycerol-3-phosphate O-acyltransferase 2 (GPT2, P36148); Glycerol-3-phosphate O-acyltransferase 1 (SCT1, P32784); acyl-CoA:lyso-phospholipid acyltransferase (ALE1, Q08548); Probable 1-acyl-sn-glycerol-3-phosphate acyltransferase (SLC1, P33333); Lipase 4 (TGL4, P36165); Lysophosphatidic acid:oleoyl-CoA acyltransferase 1 (LOA1, Q06508); Lipase 5 (TGL5, Q12043); CDP-diacylglycerol--glycerol-3-phosphate 3-phosphatidyltransferase (PGS1, P25578); Phosphatidate cytidylyltransferase, mitochondrial (TAM41, P53230); Phosphatidylglycerophosphatase GEP4, mitochondrial (GEP4, P38812); Protein UPS1, mitochondrial (UPS1, Q05776); Mitochondrial distribution and morphology protein 34 (MDM34, P53083); Phosphatidate cytidylyltransferase (CDS1, P38221); Mitochondrial distribution and morphology protein 35 (MDM35, O60200); Maintenance of mitochondrial morphology protein 1 (MMM1, P41800); Mitochondrial distribution and morphology protein 10 (MDM10, P18409); Mitochondrial distribution and morphology protein 12 (MDM12, Q92328); Cardiolipin synthase (CMP-forming) (CRD1, Q07560); lipase Cldp1 (CENPK1137D_3078, N1P9W4); transacylase Taz1p (CENPK1137D_1833, N1NWI7)

Metabolites
(2E)-Hexadecenoyl-CoA; 1-MLCL(0:0/16:0/16:0/16:0); 1-palmitoylglycerol 3-phosphate; 2-MLCL(16:0/16:0/16:0/0:0); CDP-DG(15:1(11Z)/15:1(9Z)); CDP-DG(16:0/24:0); CL(15:1(11Z)/15:1(9Z)/16:0/24:0); Coenzyme A; Cytidine monophosphate; Cytidine triphosphate; Glycerol 3-phosphate; Glycerone phosphate; Hydrogen Ion; NADP; NADPH; PA(15:1(11Z)/15:1(9Z)); PG(15:1(11Z)/15:1(9Z)); PGP(15:1(11Z)/15:1(9Z)); Palmityl-CoA; Phosphate; Pyrophosphate; Water

Steps
1. Hydrogen Ion + Glycerone phosphate + NADPH => NADP + Glycerol 3-phosphate
2. (2E)-Hexadecenoyl-CoA + Glycerol 3-phosphate => Coenzyme A + 1-palmitoylglycerol 3-phosphate; enzyme: Glycerol-3-phosphate O-acyltransferase (GPT2, SCT1)
3. Palmityl-CoA + 1-palmitoylglycerol 3-phosphate => Coenzyme A + PA(15:1(11Z)/15:1(9Z)); enzyme: oleoyl-CoA: lysophosphatidate acyltransferase (LOA1, ALE1, TGL4, SLC1, TGL5)
4. Transport: PA(15:1(11Z)/15:1(9Z)) [Endoplasmic Reticulum] => PA(15:1(11Z)/15:1(9Z)) [Mitochondrial Outer Membrane]; transporter: ERMES COMPLEX (MMM1, MDM12, MDM10, MDM34)
5. Transport: PA(15:1(11Z)/15:1(9Z)) [Mitochondrial Outer Membrane] => PA(15:1(11Z)/15:1(9Z)) [Inner Membrane]; transporter: Ups1/Mdm35p heterodimer (UPS1, MDM35)
6. Cytidine triphosphate + PA(15:1(11Z)/15:1(9Z)) + Hydrogen Ion => CDP-DG(15:1(11Z)/15:1(9Z)) + Pyrophosphate; enzyme: Phosphatidate cytidylyltransferase (CDS1, TAM41); EC 2.7.7.41
7. CDP-DG(15:1(11Z)/15:1(9Z)) + Glycerol 3-phosphate => Cytidine monophosphate + Hydrogen Ion + PGP(15:1(11Z)/15:1(9Z)); enzyme: CDP-diacylglycerol--glycerol-3-phosphate 3-phosphatidyltransferase (PGS1); EC 2.7.8.5
8. Water + PGP(15:1(11Z)/15:1(9Z)) => PG(15:1(11Z)/15:1(9Z)) + Phosphate; enzyme: Phosphatidylglycerophosphatase GEP4, mitochondrial (GEP4); EC 3.1.3.27
9. PG(15:1(11Z)/15:1(9Z)) + CDP-DG(16:0/24:0) => Cytidine monophosphate + Hydrogen Ion + CL(15:1(11Z)/15:1(9Z)/16:0/24:0); enzyme: Cardiolipin synthase (CMP-forming) (CRD1); EC 2.7.8.41
10. CL(15:1(11Z)/15:1(9Z)/16:0/24:0) => CL(15:1(11Z)/15:1(9Z)/16:0/24:0) (the change is not specified)
11. CL(15:1(11Z)/15:1(9Z)/16:0/24:0) => 1-MLCL(0:0/16:0/16:0/16:0); enzyme: lipase Cldp1 (CENPK1137D_3078)
12. 1-MLCL(0:0/16:0/16:0/16:0) => 2-MLCL(16:0/16:0/16:0/0:0)
13. 2-MLCL(16:0/16:0/16:0/0:0) => 2-MLCL(16:0/16:0/16:0/0:0) (the change is not specified)
14. 2-MLCL(16:0/16:0/16:0/0:0) => CL(15:1(11Z)/15:1(9Z)/16:0/24:0); enzyme: transacylase Taz1p (CENPK1137D_1833)

References
PMID 8196651, PMID 7961476, PMID 15210723, PMID 7476212, PMID 8789261, PMID 9169874, PMID 11544256, PMID 8196765, PMID 24374639, PMID 7608137, PMID 1332308, PMID 8972579, PMID 8203164